Histidine metabolism in Hallella bergensis
Subsystem of 242750.0 (lanl/friendlyNets), a genome-scale metabolic model of Hallella bergensis. It holds 11 reactions and 9 genes.
The model file names no subsystems; reactions are grouped by the subsystem or pathway that their identifiers have in BiGG, VMH, KEGG or MetaCyc, so a group may be only a fragment of its pathway.

reaction | equation | compartment | EC | gene rule | PMID
rxn02320_c0: 5-Amino-2-oxopentanoate:2-oxoglutarate aminotransferase | L-histidinol-phosphate + 2-Oxoglutarate ⇌ imidazole acetol-phosphate + L-Glutamate | cytosol | 2.6.1.9 | EFA43614.1 | -
rxn00375_c0: N-Formyl-L-glutamate amidohydrolase | N-Formyl-L-glutamate + H2O ⇌ L-Glutamate + Formate | cytosol | 3.5.1.68 | EFA44920.1 | -
rxn00789_c0: 1-(5-phospho-D-ribosyl)-ATP:diphosphate phospho-alpha-D-ribosyl-transferase | ATP + PRPP → Phosphoribosyl-ATP + PPi + H+ | cytosol | 2.4.2.17 | EFA43612.1 | -
rxn02834_c0: Phosphoribosyl-ATP pyrophosphohydrolase | H2O + Phosphoribosyl-ATP → PPi + 2 H+ + Phosphoribosyl-AMP | cytosol | 3.6.1.31 | EFA44787.1 | -
rxn02835_c0: 1-(5-phospho-D-ribosyl)-AMP 1,6-hydrolase | Phosphoribosyl-AMP + H2O ⇌ phosphoribosylformiminoaicar-phosphate | cytosol | 3.5.4.19 | EFA44787.1 | -
rxn03175_c0: N-(5'-Phospho-D-ribosylformimino)-5-amino-1- (5''-phospho-D-ribosyl)-4-imidazolecarboxamide ketol-isomerase | H+ + phosphoribosylformiminoaicar-phosphate ⇌ phosphoribulosylformimino-AICAR-phosphate | cytosol | 5.3.1.16 | EFA44789.1 | -
rxn03135_c0: Imidazole-glycerol-3-phosphate synthase | L-Glutamine + phosphoribulosylformimino-AICAR-phosphate → D-erythro-imidazol-glycerol-phosphate + L-Glutamate + 2 H+ + AICAR | cytosol | 2.4.2.-, 4.1.3.-, 4.3.2.10 | EFA44790.1 or EFA44788.1 | -
rxn02473_c0: D-erythro-1-(Imidazol-4-yl)glycerol 3-phosphate hydro-lyase | D-erythro-imidazol-glycerol-phosphate → H2O + imidazole acetol-phosphate | cytosol | 4.2.1.19 | EFA44749.1 | -
rxn02160_c0: L-Histidinol-phosphate phosphohydrolase | H2O + L-histidinol-phosphate → L-Histidinol + Phosphate | cytosol | 3.1.3.15 | EFA44749.1 | -
rxn02159_c0: L-Histidinol:NAD+ oxidoreductase | NAD + L-Histidinol ⇌ L-Histidinal + NADH + H+ | cytosol | 1.1.1.23 | EFA43613.1 | -
rxn00863_c0: L-Histidinal:NAD+ oxidoreductase | H2O + NAD + L-Histidinal → L-Histidine + NADH + 2 H+ | cytosol | 1.1.1.23 | EFA43613.1 | -

Genes: EFA43614.1, EFA43612.1, EFA44749.1, EFA43613.1, EFA44920.1, EFA44787.1, EFA44789.1, EFA44790.1, EFA44788.1